One subsystem of AzL1_transposed_filled_constrained (YahyaFarooqi/AntiGEM), a genome-scale metabolic model of Bacillus subtilis subsp. subtilis str. 168: 3 reactions and 2 genes.
The model file names no subsystems; reactions are grouped by the subsystem or pathway that their identifiers have in BiGG, VMH, KEGG or MetaCyc, so a group may be only a fragment of its pathway.

1. Allantoin transport in via proton symport
   Allantoin [extracellular space] + H+ [extracellular space] -> Allantoin [cytosol] + H+ [cytosol] Closed in the default model.

2. Deoxyguanosine kinase, EC 2.7.1.74, 2.7.1.145, 2.7.1.113
   ATP + Deoxyguanosine -> ADP + DGMP + H+  (cytosol)
   Genes: dgk

3. Deoxyadenosine kinase, EC 2.7.1.74, 2.7.1.145, 2.7.1.76
   ATP + Deoxyadenosine -> ADP + DAMP + H+  (cytosol)
   Genes: dck Closed in the default model.

Genes: dgk, dck

Subsystem: Purine metabolism